Cardiolipin Biosynthesis CL(20:3(11Z,14Z,17Z)/18:0/16:1(9Z)/18:2(9Z,12Z)) (SMP0238377)

Organism: Homo sapiens
Category: Metabolite Pathway / Metabolic

Summary
Cardiolipin (CL) is an important component of the inner mitochondrial membrane where it constitutes about 20% of the total lipid composition. It is essential for the optimal function of numerous enzymes that are involved in mitochondrial energy metabolism (Wikipedia). Cardiolipin biosynthesis occurs mainly in the mitochondria, but there also exists an alternative synthesis route for CDP-diacylglycerol that takes place in the endoplasmic reticulum. This second route may supplement this pathway. All membrane-localized enzymes are coloured dark green in the image. First, dihydroxyacetone phosphate (or glycerone phosphate) from glycolysis is used by the cytosolic enzyme glycerol-3-phosphate dehydrogenase [NAD(+)] to synthesize sn-glycerol 3-phosphate. Second, the mitochondrial outer membrane enzyme glycerol-3-phosphate acyltransferase esterifies an acyl-group to the sn-1 position of sn-glycerol 3-phosphate to form 1-acyl-sn-glycerol 3-phosphate (lysophosphatidic acid or LPA). Third, the enzyme 1-acyl-sn-glycerol-3-phosphate acyltransferase converts LPA into phosphatidic acid (PA or 1,2-diacyl-sn-glycerol 3-phosphate) by esterifying an acyl-group to the sn-2 position of the glycerol backbone. PA is then transferred to the inner mitochondrial membrane to continue cardiolipin synthesis. Fourth, magnesium-dependent phosphatidate cytidylyltransferase catalyzes the conversion of PA into CDP-diacylglycerol. Fifth, CDP-diacylglycerol--glycerol-3-phosphate 3-phosphatidyltransferase synthesizes phosphatidylglycerophosphate (PGP). Sixth, phosphatidylglycerophosphatase and protein-tyrosine phosphatase dephosphorylates PGP to form phosphatidylglycerol (PG). Last, cardiolipin synthase catalyzes the synthesis of cardiolipin by transferring a phosphatidyl group from a second CDP-diacylglycerol to PG. It requires a divalent metal cation cofactor.

Reactions among these elements
1. Dihydroxyacetone phosphate + NADH => Glycerol 3-phosphate + NAD; catalyst: Glycerol-3-phosphate dehydrogenase [NAD(+)], cytoplasmic (GPD1)

Proteins
Glycerol-3-phosphate dehydrogenase [NAD(+)], cytoplasmic (GPD1, P21695); 1-Acyl-sn-glycerol-3-phosphate acyltransferase epsilon (AGPAT5, Q9NUQ2); Phosphatidate cytidylyltransferase 2 (CDS2, O95674); CDP-diacylglycerol--glycerol-3-phosphate 3-phosphatidyltransferase, mitochondrial (PGS1, Q32NB8); Phosphatidylglycerophosphatase and protein-tyrosine phosphatase 1 (PTPMT1, Q8WUK0); Cardiolipin synthase (CRLS1, Q9UJA2); Glycerol-3-phosphate acyltransferase

Genes in the diagram
GPAM

Metabolites
CDP-DG(16:1(9Z)/18:2(9Z,12Z)); Coenzyme A; Cytidine monophosphate; Cytidine triphosphate; Dihydroxyacetone phosphate; Eicosatrienoyl-CoA; Glycerol 3-phosphate; Hydrogen Ion; NAD; NADH; PG(16:0/16:0); Phosphate; Pyrophosphate; Stearoyl-CoA; Water

References
PMID 16678169, PMID 21173190, PMID 22409430, PMID 18238778, PMID 16460752, PMID 24549054, PMID 7772607, PMID 14702039, PMID 17974005